# Homologous recombination - Acinetobacter baumannii MDR-ZJ06
KEGG pathway abz03440
Organism: Acinetobacter baumannii MDR-ZJ06 (Prokaryotes > Bacteria > other Gammaproteobacteria > Acinetobacter)
Derived from the reference map by orthology, which does not show that the pathway is active here.
Class: Genetic Information Processing > Replication and repair

Homologous recombination (HR) is essential for the accurate repair of DNA double-strand breaks (DSBs), potentially lethal lesions. HR takes place in the late S-G2 phase of the cell cycle and involves the generation of a single-stranded region of DNA, followed by strand invasion, formation of a Holliday junction, DNA synthesis using the intact strand as a template, branch migration and resolution. It is investigated that RecA/Rad51 family proteins play a central role. The breast cancer susceptibility protein Brca2 and the RecQ helicase BLM (Bloom syndrome mutated) are tumor suppressors that maintain genome integrity, at least in part, through HR.

## Genes
* recJ (ABZJ_03707): single-stranded-DNA-specific exonuclease RecJ [K07462; EC 3.1.-.-]
* ssb (ABZJ_03673): single-stranded DNA-binding protein [K03111]
* recF (ABZJ_00003): DNA replication/repair protein RecF [K03629]
* recO (ABZJ_02976): DNA repair protein RecO [K03584]
* recR (ABZJ_01884): recombination protein RecR [K06187]
* ABZJ_02264: DNA recombination/repair protein RecA [K03553]
* polA (ABZJ_00649): DNA polymerase I [K02335; EC 2.7.7.7]
* ruvA (ABZJ_03013): Holliday junction branch migration protein RuvA [K03550]
* ruvB (ABZJ_03014): Holliday junction branch migration DNA helicase RuvB [K03551; EC 5.6.2.4]
* ruvC (ABZJ_01719): crossover junction endodeoxyribonuclease RuvC [K01159; EC 3.1.21.10]
* recG (ABZJ_03475): ATP-dependent DNA helicase RecG [K03655; EC 5.6.2.4]
* ABZJ_00396: exonuclease V subunit beta [K03582; EC 3.1.11.5]
* ABZJ_00395: exonuclease V subunit gamma [K03583; EC 3.1.11.5]
* recD (ABZJ_00397): exodeoxyribonuclease V subunit alpha [K03581; EC 3.1.11.5]
* ABZJ_01664: DNA polymerase III subunit alpha [K02337; EC 2.7.7.7]
* ABZJ_00004: DNA polymerase III subunit beta [K02338; EC 2.7.7.7]
* ABZJ_02401: DNA polymerase III subunit gamma/tau [K02343; EC 2.7.7.7]
* holA (ABZJ_00578): DNA polymerase III subunit delta [K02340; EC 2.7.7.7]
* ABZJ_01767: DNA polymerase III subunit delta' [K02341; EC 2.7.7.7]
* ABZJ_01243: DNA polymerase III subunit epsilon [K14159; EC 3.1.26.4, 2.7.7.7]
* ABZJ_00278: DNA polymerase III subunit chi [K02339; EC 2.7.7.7]
* ABZJ_00408: primosomal protein N' [K04066; EC 5.6.2.4]
